Organism: Homo sapiens
Category: Metabolic

Reactions and transport:
1. NADH + Dihydroxyacetone phosphate + Hydrogen Ion => NAD + Glycerol 3-phosphate; catalyst: Glycerol-3-phosphate dehydrogenase [NAD(+)], cytoplasmic (GPD1)
2. Eicosanoyl-CoA + Glycerol 3-phosphate => Coenzyme A + LPA(20:0/0:0); catalyst: Glycerol-3-phosphate acyltransferase 1, mitochondrial (GPAM)
3. LPA(20:0/0:0) + Tetradecanoyl-CoA => Coenzyme A + PA(20:0/14:0); catalyst: 1-acyl-sn-glycerol-3-phosphate acyltransferase alpha (AGPAT1)
4. Water + PA(20:0/14:0) => DG(20:0/14:0/0:0) + Phosphate; catalyst: Phosphatidate phosphatase LPIN1 (LPIN1)
5. DG(20:0/14:0/0:0) + Decanoyl-CoA => Coenzyme A + TG(20:0/14:0/10:0); catalyst: Diacylglycerol O-acyltransferase 1 (DGAT1)

Linked pathways:
Glycolysis via Dihydroxyacetone phosphate

Proteins:
Glycerol-3-phosphate acyltransferase 1, mitochondrial (GPAM, Q9HCL2); Glycerol-3-phosphate dehydrogenase [NAD(+)], cytoplasmic (GPD1, P21695); 1-acyl-sn-glycerol-3-phosphate acyltransferase alpha (AGPAT1, Q99943); Diacylglycerol O-acyltransferase 1 (DGAT1, O75907); Phosphatidate phosphatase LPIN1 (LPIN1, Q14693)

Metabolites:
Coenzyme A; DG(20:0/14:0/0:0); Decanoyl-CoA; Dihydroxyacetone phosphate; Eicosanoyl-CoA; Glycerol 3-phosphate; Hydrogen Ion; LPA(20:0/0:0); NAD; NADH; PA(20:0/14:0); Phosphate; TG(20:0/14:0/10:0); Tetradecanoyl-CoA; Water

Description:
A triglyceride (TG, triacylglycerol, TAG, or triacylglyceride) is an ester derived from glycerol and three fatty acids. Triglycerides are the main constituents of body fat in humans and other animals, as well as vegetable fat. They are also present in the blood to enable the bidirectional transference of adipose fat and blood glucose from the liver, and are a major component of human skin oils. (Wikipedia) De novo biosynthesis of triglycerides is also known as the phosphatidic acid pathway, and it is mainly associated with the liver and adipose tissue. All membrane-localized enzymes are coloured dark green in the image. First, dihydroxyacetone phosphate (or glycerone phosphate) from glycolysis is used by the cytosolic enzyme glycerol-3-phosphate dehydrogenase [NAD(+)] to synthesize sn-glycerol 3-phosphate. Second, the mitochondrial outer membrane enzyme glycerol-3-phosphate acyltransferase esterifies an acyl-group to the sn-1 position of sn-glycerol 3-phosphate to form 1-acyl-sn-glycerol 3-phosphate (lysophosphatidic acid or LPA). The next three steps are localized to the endoplasmic reticulum membrane. The enzyme 1-acyl-sn-glycerol-3-phosphate acyltransferase converts LPA into phosphatidic acid (1,2-diacyl-sn-glycerol 3-phosphate) by esterifying an acyl-group to the sn-2 position of the glycerol backbone. Next, magnesium-dependent phosphatidate phosphatase catalyzes the conversion of phosphatidic acid into diacylglycerol. Last, the enzyme diacylglycerol O-acyltransferase synthesizes triacylglycerol from diacylglycerol and a fatty acyl-CoA.

References:
PMID 18238778, PMID 21873652, PMID 16214399, PMID 8944226, PMID 24549054, PMID 7772607, PMID 14702039, PMID 17974005

Pathway: De Novo Triacylglycerol Biosynthesis TG(20:0/14:0/10:0) (SMP0026275, PW027150)